One subsystem of AGORA2 Capnocytophaga sp oral taxon 332 str F0381, a genome-scale metabolic model of Capnocytophaga sp oral taxon 332 str F0381, version 2.01: 18 reactions and 8 genes.

1. (S)-2-methylbutanoyl-CoA:enzyme N6-(dihydrolipoyl)lysine S-(2-methylbutanoyl)transferase, EC 2.3.1.168
   2-methylbutanoyl-CoA(4-) + dihydrolipoamide <-> S-(2-Methylbutanoyl)-dihydrolipoamide + Coenzyme A  (cytosol)
   Genes: HMPREF9075_RS11700

2. 3-methylbutanoyl-CoA:enzyme N6-(dihydrolipoyl)lysine, EC 2.3.1.168
   dihydrolipoamide + Isovaleryl-CoA <-> S-(2-Methylbutanoyl)-dihydrolipoamide + Coenzyme A  (cytosol)
   Genes: HMPREF9075_RS11700

3. LPAMMBT2, EC 1.2.4.4
   2-Methyl-1-hydroxybutyl-TPP + lipoamide <-> S-(2-Methylbutanoyl)-dihydrolipoamide + Thiamine diphosphate  (cytosol)
   Genes: HMPREF9075_RS00210 and HMPREF9075_RS00210

4. Branched-chain alpha-keto acid dehydrogenase, E1 component, beta subunit (EC 1.2.4.4)
   3-methyl-2-oxobutanoate + proton + Thiamine diphosphate -> 2-Methyl-1-hydroxypropyl-TPP + Carbon dioxide  (cytosol)
   Genes: HMPREF9075_RS00210 and HMPREF9075_RS00210

5. LPAMMPT, EC 1.2.4.4
   2-Methyl-1-hydroxypropyl-TPP + lipoamide <-> S-(2-Methylpropanoyl)-dihydrolipoamide + Thiamine diphosphate  (cytosol)
   Genes: HMPREF9075_RS00210 and HMPREF9075_RS00210

6. 2-methylpropanoyl-coa[c]:enzyme N6-(dihydrolipoyl)lysine, EC 2.3.1.168
   dihydrolipoamide + isobutyryl-CoA(4-) <-> S-(2-Methylpropanoyl)-dihydrolipoamide + Coenzyme A  (cytosol)
   Genes: HMPREF9075_RS11700

7. 3 methyl 2 oxopentanoate decarboxylase, EC 1.2.4.4
   3-methyl-2-oxopentanoate + proton + Thiamine diphosphate -> 2-Methyl-1-hydroxybutyl-TPP + Carbon dioxide  (cytosol)
   Genes: HMPREF9075_RS00210 and HMPREF9075_RS00210

8. 4-methyl-2-oxopentanoate decarboxylase, EC 1.2.4.4
   4-methyl-2-oxopentanoate + proton + Thiamine diphosphate -> 3-Methyl-1-hydroxybutyl-TPP + Carbon dioxide  (cytosol)
   Genes: HMPREF9075_RS00210 and HMPREF9075_RS00210

9. LPAMMBT, EC 1.2.4.4
   3-Methyl-1-hydroxybutyl-TPP + lipoamide <-> S-(3-Methylbutanoyl)-dihydrolipoamide + Thiamine diphosphate  (cytosol)
   Genes: HMPREF9075_RS00210 and HMPREF9075_RS00210

10. pyruvatethiamin diphosphate acetaldehydetransferase, EC 2.2.1.6
   proton + Pyruvate + Thiamine diphosphate -> Carbon dioxide + Hydroxy ethyl Thiamin diphosphate  (cytosol)
   Genes: HMPREF9075_RS12390 and HMPREF9075_RS07580

11. Lipoamide synthase, EC 1.2.4.1
   S-Acetyldihydrolipoamide + Thiamine diphosphate -> Hydroxy ethyl Thiamin diphosphate + lipoamide  (cytosol)
   Genes: HMPREF9075_RS12390 and HMPREF9075_RS07580

12. (S)-2-methylbutanoyl-CoA:oxygen 2,3-oxidoreductase, EC 1.3.8.1
   2 2-methylbutanoyl-CoA(4-) + O2 -> 2 2-methylcrotonoyl-CoA(4-) + 2 Water  (cytosol)
   Genes: HMPREF9075_RS09655

13. Isoleucine Transaminase, EC 2.6.1.42
   2-Oxoglutarate + L-isoleucine <-> 3-methyl-2-oxopentanoate + L-glutamate  (cytosol)
   Genes: HMPREF9075_RS06950

14. Leucine Transaminase, EC 2.6.1.42, 2.6.1.6, 2.6.1.67
   2-Oxoglutarate + L-leucine <-> 4-methyl-2-oxopentanoate + L-glutamate  (cytosol)
   Genes: HMPREF9075_RS06950

15. Valine Transaminase, EC 2.6.1.42, 2.6.1.6
   2-Oxoglutarate + L-valine <-> 3-methyl-2-oxobutanoate + L-glutamate  (cytosol)
   Genes: HMPREF9075_RS06950

16. Leucine oxidation by gut bacteria
   2 Water + 3 L-leucine -> Carbon dioxide + 2 Isocaproate + Isovalerate, 3-Methylbutanoate + 3 Ammonium  (cytosol)

17. Methylcrotonyl-CoA carboxylase, EC 6.4.1.4
   3-methylbut-2-enoyl-CoA(4-) + ATP + Bicarbonate <-> trans-3-methylglutaconyl-CoA(5-) + ADP + proton + hydrogenphosphate  (cytosol)
   Genes: unknown gene and HMPREF9075_RS10015

18. (S)-3-Hydroxy-3-methylglutaryl-CoA hydro-lyase, EC 4.2.1.18
   Hydroxymethylglutaryl-CoA <-> trans-3-methylglutaconyl-CoA(5-) + Water  (cytosol)
   Genes: HMPREF9075_RS07215

Subsystem: Valine, leucine, and isoleucine metabolism